One subsystem of AGORA2 Staphylococcus aureus M0602, a genome-scale metabolic model of Staphylococcus aureus M0602, version 2.01: 11 reactions and 10 genes.

reaction | equation | compartment | EC | gene rule | PMID
acyl-carrier protein synthase | apoprotein + Coenzyme A => acyl carrier protein + proton + adenosine 3,5-bismonophosphate(4-) | cytosol | 2.7.8.7 | U31_RS12305 | -
3-methyl-2-oxobutanoate hydroxymethyltransferase | 3-methyl-2-oxobutanoate + Water + 5,10-Methylenetetrahydrofolate => 2-Dehydropantoate + 5,6,7,8-Tetrahydrofolate | cytosol | 2.1.2.11 | 1158689.3.2148.peg | -
2-dehydropantoate 2-reductase | 2-Dehydropantoate + proton + Nicotinamide adenine dinucleotide phosphate - reduced => Nicotinamide adenine dinucleotide phosphate + (R)-Pantoate | cytosol | 1.1.1.169 | 1158689.3.1997.peg or 1158689.3.2149.peg | -
pantothenate synthase | beta-alanine + ATP + (R)-Pantoate => AMP + proton + (R)-Pantothenate + Diphosphate | cytosol | 6.3.2.1 | 1158689.3.2147.peg | -
Pantothenate Kinase | ATP + (R)-Pantothenate => D-4-Phosphopantothenate + ADP + proton | cytosol | 2.7.1.33 | 1158689.3.1687_8.peg | -
Phosphopantothenate-Cysteine Ligase | D-4-Phosphopantothenate + ATP + L-cysteine => N-((R)-4-Phosphopantothenoyl)-L-cysteine + AMP + proton + Diphosphate | cytosol | 6.3.2.-, 6.3.2.5 | U31_RS07430 | -
Phosphopantothenoylcysteine Decarboxylase | N-((R)-4-Phosphopantothenoyl)-L-cysteine + proton => Carbon dioxide + Pantetheine 4-phosphate | cytosol | 4.1.1.36 | 1158689.3.670.peg | -
Phosphopantetheine Adenylyltransferase (Ec 2.7.7.3) | ATP + proton + Pantetheine 4-phosphate => Dephospho-CoA + Diphosphate | cytosol | - | 1158689.3.533_15.peg | -
Dephospho Coenzyme A Kinase | ATP + Dephospho-CoA => ADP + Coenzyme A + proton | cytosol | 2.7.1.24 | 1158689.3.1270_12.peg | -
ATP:Pantothenate 4-Phosphotransferase | ATP + pantetheine <=> ADP + proton + Pantetheine 4-phosphate | cytosol | 2.7.1.33 | 1158689.3.1687_8.peg | -
(R)-4-Phosphopantothenate:L-Cysteine Ligase Ec:6.3.2.5 | D-4-Phosphopantothenate + CTP + L-cysteine => N-((R)-4-Phosphopantothenoyl)-L-cysteine + CMP + proton + Diphosphate | cytosol | 6.3.2.5 | 1158689.3.670.peg | -

Subsystem: CoA synthesis